One subsystem of Bartonella bacilliformis KC583 (ModelSEED/ProjectNotebooks), a genome-scale metabolic model of Bartonella bacilliformis KC583: 6 reactions and 4 genes.
The model file names no subsystems; reactions are grouped by the subsystem or pathway that their identifiers have in BiGG, VMH, KEGG or MetaCyc, so a group may be only a fragment of its pathway.

1. 5-methyltetrahydrofolate:NADP+ oxidoreductase, EC 1.5.1.20
   5-Methyltetrahydrofolate + NADP <=> NADPH + H+ + 5-10-Methylenetetrahydrofolate  (cytosol)
   Genes: GAP

2. 5,10-methylenetetrahydrofolate:NADP+ oxidoreductase, EC 1.5.1.5
   5-10-Methylenetetrahydrofolate + NADP <=> NADPH + 5-10-Methenyltetrahydrofolate  (cytosol)
   Genes: peg_353

3. 5,10-Methenyltetrahydrofolate 5-hydrolase(decyclizing), EC 3.5.4.9
   5-10-Methenyltetrahydrofolate + H2O <=> 10-Formyltetrahydrofolate + H+  (cytosol)
   Genes: peg_353

4. 5-Formyltetrahydrofolate cyclo-ligase (ADP-forming), EC 6.3.3.2
   5-Formyltetrahydrofolate + ATP => ADP + 5-10-Methenyltetrahydrofolate + Phosphate  (cytosol)
   Genes: peg_1196

5. 5,6,7,8-Tetrahydrofolate:NADP+ oxidoreductase, EC 1.5.1.3
   Tetrahydrofolate + NADP <=> NADPH + H+ + Dihydrofolate  (cytosol)
   Genes: peg_530

6. Dihydrofolate:NADP+ oxidoreductase, EC 1.5.1.3
   Dihydrofolate + NADP <=> NADPH + Folate + H+  (cytosol)
   Genes: peg_530

Subsystem: One carbon pool by folate